Path2Models BMID000000141633: Glyoxylate and dicarboxylate metabolism
Organism: Gloeobacter violaceus (strain PCC 7421)
22 reactions and 31 genes.
The model assigns no subsystems; reactions are grouped by the KEGG pathway of their KEGG reaction, so a group may be only a fragment of its pathway. Arrows are two-way because the pipeline did not curate directions.

1. isocitrate hydro-lyase (cis-aconitate-forming) (MNXR30609_i), EC 4.2.1.3
   H2O + cis-aconitate(3-) <=> isocitrate(3-)  (intracellular)
   Genes: glr4087
   KEGG R01900

2. citrate hydro-lyase (cis-aconitate-forming) (MNXR443_i), EC 4.2.1.3, 4.2.1.4
   H2O + cis-aconitate(3-) <=> citrate  (intracellular)
   Genes: glr4087 or MetaCyc_GH9A_4138_MONOMER
   KEGG R01325

3. acetyl-CoA:oxaloacetate C-acetyltransferase (thioester-hydrolysing) (MNXR1298_i), EC 2.3.3.1, 2.3.3.3, 4.1.3.7
   H2O + acetyl-CoA(4-) + oxaloacetate <=> H(+) + CoA + citrate  (intracellular)
   Genes: glr3012
   KEGG R00351

4. L-Glutamate:ammonia ligase (ADP-forming) (MNXR32767_i), EC 6.3.1.2
   H(+) + L-glutamine zwitterion + ADP + phosphate <=> NH4(+) + ATP + L-glutamate  (intracellular)
   Genes: gll2499 or gvip146 or MetaCyc_GH9A_1061_MONOMER or MetaCyc_GH9A_2530_MONOMER
   KEGG R00253

5. L-glutamate:ferredoxin oxidoreductase (transaminating) (MNXR35431_i), EC 1.4.7.1
   2 H(+) + 2 reduced ferredoxin + 2-oxoglutarate + L-glutamine zwitterion <=> 2 oxidized ferredoxin + 2 L-glutamate  (intracellular)
   Genes: gvip210 or MetaCyc_GH9A_1528_MONOMER
   KEGG R00021

6. glycine synthase (MNXR2758_i), EC 1.4.4.2, 1.8.1.4, 2.1.2.10
   glycine + (6S)-5,6,7,8-tetrahydrofolate + NAD(+) <=> NADH(2-) + CO(2) + NH4(+) + (6R)-5,10-methylenetetrahydrofolate  (intracellular)
   Genes: glr3531 or glr3530
   KEGG R01221

7. Formate:ferricytochrome-b1 oxidoreductase (MNXR59452_i), EC 1.2.2.1
   H(+) + CO(2) + ferrocytochrome b1 <=> formate + ferricytochrome b1  (intracellular)
   Genes: MetaCyc_GH9A_1905_MONOMER
   KEGG R03146

8. 10-Formyltetrahydrofolate amidohydrolase (MNXR2317_i), EC 3.5.1.10
   H2O + 10-formyltetrahydrofolate(2-) <=> H(+) + formate + (6S)-5,6,7,8-tetrahydrofolate  (intracellular)
   Genes: gll4325 or MetaCyc_GH9A_4377_MONOMER
   KEGG R00944

9. Formate:NAD+ oxidoreductase (MNXR2200_i), EC 1.2.1.2
   formate + NAD(+) <=> NADH(2-) + CO(2)  (intracellular)
   Genes: MetaCyc_GH9A_1905_MONOMER
   KEGG R00519

10. (S)-malate:NAD+ oxidoreductase (MNXR3464_i), EC 1.1.1.299, 1.1.1.37, 1.1.1.38
   H(+) + NADH(2-) + oxaloacetate <=> NAD(+) + (S)-malate  (intracellular)
   Genes: gll2542
   KEGG R00342

11. acetyl-CoA:glyoxylate C-acetyltransferase (thioester-hydrolysing, carboxymethyl-forming) (MNXR3388_i), EC 2.3.3.9, 4.1.3.2
   H2O + acetyl-CoA(4-) + glyoxylate <=> H(+) + CoA + (S)-malate  (intracellular)
   KEGG R00472

12. Glycolate:NAD+ oxidoreductase (MNXR2759_i), EC 1.1.1.26, 1.1.1.29, 1.1.1.79
   H(+) + NADH(2-) + glyoxylate <=> glycolate + NAD(+)  (intracellular)
   Genes: gvip420 or gvip421 or gvip422
   KEGG R00717

13. Glycolate:oxygen 2-oxidoreductase (MNXR2764_i), EC 1.1.3.-, 1.1.3.15
   hydrogen peroxide + glyoxylate <=> glycolate + dioxygen  (intracellular)
   Genes: gvip420 or gvip421 or gvip422
   KEGG R00475

14. 2-Phosphoglycolate phosphohydrolase (MNXR4193_i), EC 3.1.3.18
   H2O + 2-phosphonatoglycolate(3-) <=> glycolate + phosphate  (intracellular)
   Genes: gll0254
   KEGG R01334

15. glycolate:NADP+ oxidoreductase (MNXR2760_i), EC 1.1.1.26, 1.1.1.79
   H(+) + NADPH + glyoxylate <=> glycolate + NADP(+)  (intracellular)
   Genes: gvip420 or gvip421 or gvip422
   KEGG R00465

16. glycolate:acceptor 2-oxidoreductase (MNXR56637_i), EC 1.1.99.14
   AH2 + glyoxylate <=> glycolate + an oxidized electron acceptor  (intracellular)
   Genes: gvip420 or gvip421 or gvip422 or MetaCyc_GH9A_3107_MONOMER or MetaCyc_GH9A_3109_MONOMER or MetaCyc_GH9A_3110_MONOMER
   KEGG R00476

17. D-Ribulose 1,5-bisphosphate oxygenase (MNXR13127_i), EC 4.1.1.-, 4.1.1.39
   2 H(+) + 3-phospho-D-glycerate + 2-phosphonatoglycolate(3-) <=> D-ribulose 1,5-bisphosphate(4-) + dioxygen  (intracellular)
   Genes: gvip295 or gvip297 or gll3740 or glr3401
   KEGG R03140

18. hydrogen-peroxide:hydrogen-peroxide oxidoreductase (MNXR1045_i), EC 1.11.1.21, 1.11.1.6
   2 H2O + dioxygen <=> 2 hydrogen peroxide  (intracellular)
   Genes: MetaCyc_GH9A_2806_MONOMER
   KEGG R00009

19. 5,10-Methylenetetrahydrofolate:glycine hydroxymethyltransferase (MNXR2619_i), EC 2.1.2.1
   (6R)-5,10-methylenetetrahydrofolate + H2O + glycine <=> L-serine + (6S)-5,6,7,8-tetrahydrofolate  (intracellular)
   Genes: gvip567 or glr3530 or MetaCyc_GH9A_4421_MONOMER
   KEGG R00945

20. L-Serine:glyoxylate aminotransferase (MNXR5465_i), EC 2.6.1.45
   L-serine + glyoxylate <=> glycine + 3-hydroxypyruvate  (intracellular)
   Genes: gvip567
   KEGG R00588

21. ATP:(R)-glycerate 3-phosphotransferase (MNXR2756_i), EC 2.7.1.31
   H(+) + 3-phospho-D-glycerate + ADP <=> D-glycerate + ATP  (intracellular)
   Genes: gll2598
   KEGG R01514

22. 4-hydroxy-2-oxoglutarate glyoxylate-lyase (pyruvate-forming) (MNXR1487_i), EC 4.1.1.3, 4.1.2.14, 4.1.3.16
   pyruvate + glyoxylate <=> 4-hydroxy-2-oxoglutarate(2-)  (intracellular)
   Genes: gll4271
   KEGG R00470